# Biosynthesis of secondary metabolites - Gleimia europaea (part 2 of 2)
KEGG pathway geu01110
Organism: Gleimia europaea (Prokaryotes > Bacteria > Actinomycetota > Gleimia)
The steps and any description are KEGG's general ones. This genome's genes are matched to them by orthology.

[Further reactions]
  Phosphoenolpyruvate + Glycerone <=> Pyruvate + Glycerone phosphate (R01012, EC 2.7.1.121). Catalysed by phosphoenolpyruvate---glycerone phosphotransferase subunit DhaK: dhaK (CJ185_002745).
  Glycerone phosphate <=> sn-Glycerol 1-phosphate. sn-Glycerol 1-phosphate + NAD+ <=> Glycerone phosphate + NADH + H+ (R05679, EC 1.1.1.261). Catalysed by glycerol-1-phosphate dehydrogenase [NAD(P)+]: CJ185_007890.
  Glycerone phosphate <=> sn-Glycerol 1-phosphate. sn-Glycerol 1-phosphate + NADP+ <=> Glycerone phosphate + NADPH + H+ (R05680, EC 1.1.1.261). Catalysed by glycerol-1-phosphate dehydrogenase [NAD(P)+]: CJ185_007890.
  Pyruvate <=> Phosphoenolpyruvate. ATP + Pyruvate <=> ADP + Phosphoenolpyruvate (R00200, EC 2.7.1.40). Catalysed by pyruvate kinase: pyk (CJ185_004775).
  Pyruvate <=> Acetyl-CoA. Pyruvate + CoA + NAD+ <=> Acetyl-CoA + CO2 + NADH + H+ (R00209, EC 1.2.1.104). Catalysed by pyruvate dehydrogenase E1 component: aceE (CJ185_002955); pyruvate dehydrogenase E2 component (dihydrolipoyllysine-residue acetyltransferase): sucB (CJ185_004955).
  Pyruvate <=> Acetyl-CoA. 2 Reduced ferredoxin + Acetyl-CoA + CO2 + 2 H+ <=> 2 Oxidized ferredoxin + Pyruvate + CoA (R01196, EC 1.2.7.1). Catalysed by pyruvate ferredoxin oxidoreductase alpha subunit: CJ185_009365; pyruvate ferredoxin oxidoreductase beta subunit: CJ185_009360; pyruvate ferredoxin oxidoreductase gamma subunit: CJ185_009370.
  Oxaloacetate <=> Phosphoenolpyruvate. GTP + Oxaloacetate <=> GDP + Phosphoenolpyruvate + CO2 (R00431, EC 4.1.1.32). Catalysed by phosphoenolpyruvate carboxykinase (GTP): CJ185_001010, CJ185_005635.
  Oxaloacetate <=> Phosphoenolpyruvate. ITP + Oxaloacetate <=> IDP + Phosphoenolpyruvate + CO2 (R00726, EC 4.1.1.32). Catalysed by phosphoenolpyruvate carboxykinase (GTP): CJ185_001010, CJ185_005635.
  L-Tyrosine <=> 3-(4-Hydroxyphenyl)pyruvate. L-Tyrosine + 2-Oxoglutarate <=> 3-(4-Hydroxyphenyl)pyruvate + L-Glutamate (R00734, EC 2.6.1.1, 2.6.1.9). Catalysed by aspartate aminotransferase: CJ185_007650; histidinol-phosphate aminotransferase: CJ185_003660.
  Isopentenyl diphosphate + Geranyl diphosphate <=> 2-cis,6-trans-Farnesyl diphosphate. Geranyl diphosphate + Isopentenyl diphosphate <=> 2-cis,6-trans-Farnesyl diphosphate + Diphosphate (R08528, EC 2.5.1.68). Catalysed by short-chain Z-isoprenyl diphosphate synthase: CJ185_002050.
  Dimethylallyl diphosphate <=> tRNA containing 6-isopentenyladenosine. Dimethylallyl diphosphate + tRNA adenine <=> Diphosphate + tRNA containing 6-isopentenyladenosine (R01122, EC 2.5.1.75). Catalysed by tRNA dimethylallyltransferase: miaA (CJ185_005090).
  Dimethylallyl diphosphate <=> 1-Hydroxy-2-methyl-2-butenyl 4-diphosphate. Dimethylallyl diphosphate + 2 Oxidized ferredoxin + H2O <=> 1-Hydroxy-2-methyl-2-butenyl 4-diphosphate + 2 Reduced ferredoxin + 2 H+ (R08210, EC 1.17.7.4). Catalysed by 4-hydroxy-3-methylbut-2-en-1-yl diphosphate reductase: CJ185_002085.
  2-Oxoglutarate <=> Succinyl-CoA. 2-Oxoglutarate + CoA + NAD+ <=> Succinyl-CoA + CO2 + NADH + H+ (R08549, EC 1.2.1.105). Catalysed by multifunctional 2-oxoglutarate metabolism enzyme: CJ185_006375.
  L-Glutamate <=> N-Acetyl-L-glutamate. Acetyl-CoA + L-Glutamate <=> CoA + N-Acetyl-L-glutamate (R00259, EC 2.3.1.1). Catalysed by amino-acid N-acetyltransferase: CJ185_001665; glutamate N-acetyltransferase / amino-acid N-acetyltransferase: argJ (CJ185_003325).
  N-Acetyl-L-glutamate <=> N-Acetyl-L-glutamate 5-phosphate. ATP + N-Acetyl-L-glutamate <=> ADP + N-Acetyl-L-glutamate 5-phosphate (R02649, EC 2.7.2.8). Catalysed by acetylglutamate kinase: argB (CJ185_003330).
  3-Phospho-D-glycerate <=> 3-Phospho-D-glyceroyl phosphate. ATP + 3-Phospho-D-glycerate <=> ADP + 3-Phospho-D-glyceroyl phosphate (R01512, EC 2.7.2.3). Catalysed by phosphoglycerate kinase: CJ185_004655.
  3-Phospho-D-glycerate <=> 3-Phosphonooxypyruvate. 3-Phospho-D-glycerate + NAD+ <=> 3-Phosphonooxypyruvate + NADH + H+ (R01513, EC 1.1.1.95). Catalysed by D-3-phosphoglycerate dehydrogenase / 2-oxoglutarate reductase: CJ185_001620.
  L-Serine <=> Pyruvate. L-Serine <=> Pyruvate + Ammonia (R00220, EC 4.3.1.17, 4.3.1.19). Catalysed by L-serine dehydratase: CJ185_000180; threonine dehydratase: ilvA (CJ185_006045).
  2-Oxo-5-methylthiopentanoic acid <=> Homomethionine. 2-Oxo-5-methylthiopentanoic acid + L-Amino acid <=> Homomethionine + 2-Oxo acid (R08622, EC 2.6.1.-). Catalysed by branched-chain amino acid aminotransferase: CJ185_002620.
  L-Homocysteine <=> L-Methionine. 5-Methyltetrahydropteroyltri-L-glutamate + L-Homocysteine <=> Tetrahydropteroyltri-L-glutamate + L-Methionine (R04405, EC 2.1.1.14). Catalysed by 5-methyltetrahydropteroyltriglutamate--homocysteine methyltransferase: CJ185_000850.
  2-Phospho-D-glycerate <=> Phosphoenolpyruvate. 2-Phospho-D-glycerate <=> Phosphoenolpyruvate + H2O (R00658, EC 4.2.1.11). Catalysed by enolase 1/2/3: eno (CJ185_001990).
  2-Phospho-D-glycerate <=> 3-Phospho-D-glycerate (R01518, EC 5.4.2.11). Catalysed by 2,3-bisphosphoglycerate-dependent phosphoglycerate mutase: CJ185_000890.
  Ammonia <=> L-Glutamine. L-Glutamine + H2O <=> L-Glutamate + Ammonia (R00256, EC 3.5.1.2, 6.3.5.5). Catalysed by carbamoyl-phosphate synthase large subunit: carB; phosphoribosylformylglycinamidine synthase subunit PurQ / glutaminase: purQ (CJ185_001035).
  L-Proline <=> (S)-1-Pyrroline-5-carboxylate. L-Proline + NAD+ <=> (S)-1-Pyrroline-5-carboxylate + NADH + H+ (R01248, EC 1.5.1.2). Catalysed by pyrroline-5-carboxylate reductase: proC (CJ185_005405).
  L-Proline <=> (S)-1-Pyrroline-5-carboxylate. L-Proline + NADP+ <=> (S)-1-Pyrroline-5-carboxylate + NADPH + H+ (R01251, EC 1.5.1.2). Catalysed by pyrroline-5-carboxylate reductase: proC.
  L-Proline <=> (S)-1-Pyrroline-5-carboxylate. L-Proline + Quinone <=> (S)-1-Pyrroline-5-carboxylate + Hydroquinone (R01253, EC 1.5.5.2). Catalysed by RHH-type transcriptional regulator, proline utilization regulon repressor / proline dehydrogenase / delta 1-pyrroline-5-carboxylate dehydrogenase: CJ185_000975.
  ATP + Glycerol <=> ADP + sn-Glycerol 3-phosphate (R00847, EC 2.7.1.30). Catalysed by glycerol kinase: glpK (CJ185_001655).
  Phosphatidate <=> CDP-diacylglycerol. CTP + Phosphatidate <=> Diphosphate + CDP-diacylglycerol (R01799, EC 2.7.7.41). Catalysed by phosphatidate cytidylyltransferase: CJ185_002880.
  CDP-diacylglycerol <=> Phosphatidylcholine. CDP-diacylglycerol + Choline <=> CMP + Phosphatidylcholine (R05794, EC 2.7.8.24). Catalysed by phosphatidylcholine synthase: CJ185_001800.
  Phosphatidate <=> 1-Acyl-sn-glycerol 3-phosphate. Phosphatidate + CoA <=> 1-Acyl-sn-glycerol 3-phosphate + Acyl-CoA (R02241, EC 2.3.1.51). Catalysed by 1-acyl-sn-glycerol-3-phosphate acyltransferase: CJ185_003970.
  ADP <=> ATP. ATP + NDP <=> ADP + Nucleoside triphosphate (R00331, EC 2.7.4.6). Catalysed by nucleoside-diphosphate kinase: ndk (CJ185_002760).
  N-Acetyl-L-glutamate 5-semialdehyde <=> N-Acetyl-L-glutamate 5-phosphate. N-Acetyl-L-glutamate 5-semialdehyde + Orthophosphate + NADP+ <=> N-Acetyl-L-glutamate 5-phosphate + NADPH + H+ (R03443, EC 1.2.1.38). Catalysed by N-acetyl-gamma-glutamyl-phosphate reductase: CJ185_003320.
  sn-Glycerol 3-phosphate <=> Glycerone phosphate. sn-Glycerol 3-phosphate + NAD+ <=> Glycerone phosphate + NADH + H+ (R00842, EC 1.1.1.94). Catalysed by glycerol-3-phosphate dehydrogenase (NAD(P)+): CJ185_002210, CJ185_006800.
  sn-Glycerol 3-phosphate <=> Glycerone phosphate. sn-Glycerol 3-phosphate + NADP+ <=> Glycerone phosphate + NADPH + H+ (R00844, EC 1.1.1.94). Catalysed by glycerol-3-phosphate dehydrogenase (NAD(P)+): CJ185_002210, CJ185_006800.
  sn-Glycerol 3-phosphate <=> Glycerone phosphate. sn-Glycerol 3-phosphate + FAD <=> Glycerone phosphate + FADH2 (R00848, EC 1.1.5.3). Catalysed by glycerol-3-phosphate dehydrogenase: glpA (CJ185_001650), CJ185_005640, CJ185_008085; glycerol-3-phosphate dehydrogenase subunit B: glpB (CJ185_001645); glycerol-3-phosphate dehydrogenase subunit C: CJ185_001640.
  D-Ribulose 5-phosphate <=> D-Xylulose 5-phosphate (R01529, EC 5.1.3.1). Catalysed by ribulose-phosphate 3-epimerase: rpe (CJ185_004470).
  2-Polyprenyl-6-methoxy-1,4-benzoquinone <=> 2-Polyprenyl-3-methyl-6-methoxy-1,4-benzoquinone. 2-Polyprenyl-6-methoxy-1,4-benzoquinone + S-Adenosyl-L-methionine <=> 2-Polyprenyl-3-methyl-6-methoxy-1,4-benzoquinone + S-Adenosyl-L-homocysteine (R08774). Catalysed by demethylmenaquinone methyltransferase / 2-methoxy-6-polyprenyl-1,4-benzoquinol methylase: CJ185_007795.
  D-Fructose 1,6-bisphosphate <=> Glycerone phosphate + D-Glyceraldehyde 3-phosphate (R01068, EC 4.1.2.13). Catalysed by fructose-bisphosphate aldolase, class II: fbaA (CJ185_001255), CJ185_008430; fructose-bisphosphate aldolase, class I: CJ185_009020.
  D-Glyceraldehyde 3-phosphate <=> Glycerone phosphate (R01015, EC 5.3.1.1). Catalysed by triosephosphate isomerase (TIM): tpiA (CJ185_004650).
  D-Glyceraldehyde 3-phosphate <=> 3-Phospho-D-glyceroyl phosphate. D-Glyceraldehyde 3-phosphate + Orthophosphate + NAD+ <=> 3-Phospho-D-glyceroyl phosphate + NADH + H+ (R01061, EC 1.2.1.12). Catalysed by glyceraldehyde 3-phosphate dehydrogenase (phosphorylating): gap (CJ185_004660).
  D-Glyceraldehyde 3-phosphate + D-Fructose 6-phosphate <=> D-Erythrose 4-phosphate + D-Xylulose 5-phosphate. D-Fructose 6-phosphate + D-Glyceraldehyde 3-phosphate <=> D-Erythrose 4-phosphate + D-Xylulose 5-phosphate (R01067, EC 2.2.1.1). Catalysed by transketolase: tkt (CJ185_004635).
  D-Glyceraldehyde 3-phosphate + Sedoheptulose 7-phosphate <=> D-Xylulose 5-phosphate + D-Ribose 5-phosphate. Sedoheptulose 7-phosphate + D-Glyceraldehyde 3-phosphate <=> D-Ribose 5-phosphate + D-Xylulose 5-phosphate (R01641, EC 2.2.1.1). Catalysed by transketolase: tkt.
  D-Ribose 5-phosphate <=> 5-Phospho-alpha-D-ribose 1-diphosphate. ATP + D-Ribose 5-phosphate <=> AMP + 5-Phospho-alpha-D-ribose 1-diphosphate (R01049, EC 2.7.6.1). Catalysed by ribose-phosphate pyrophosphokinase: CJ185_007115.
  D-Ribose 5-phosphate <=> D-Ribulose 5-phosphate (R01056, EC 5.3.1.6). Catalysed by ribose 5-phosphate isomerase B: CJ185_006345.
  D-Glyceraldehyde 3-phosphate + Sedoheptulose 7-phosphate <=> D-Erythrose 4-phosphate + D-Fructose 6-phosphate. Sedoheptulose 7-phosphate + D-Glyceraldehyde 3-phosphate <=> D-Erythrose 4-phosphate + D-Fructose 6-phosphate (R08575, EC 2.2.1.2). Catalysed by transaldolase: CJ185_001445.
  D-Fructose 6-phosphate <=> D-Fructose 1,6-bisphosphate. Diphosphate + D-Fructose 6-phosphate <=> Orthophosphate + D-Fructose 1,6-bisphosphate (R00764, EC 2.7.1.90). Catalysed by diphosphate-dependent phosphofructokinase: CJ185_003975.
  L-2-Aminoadipate <=> 2-Oxoadipate. L-2-Aminoadipate + 2-Oxoglutarate <=> 2-Oxoadipate + L-Glutamate (R01939, EC 2.6.1.39). Catalysed by 2-aminoadipate transaminase: CJ185_009470.
  Deacetylcephalosporin C <=> Cephalosporin C. Cephalosporin C + H2O <=> Deacetylcephalosporin C + Acetate (R03062, EC 3.1.1.41). Catalysed by cephalosporin-C deacetylase: CJ185_009290.
  Indole <=> L-Tryptophan. L-Serine + Indole <=> L-Tryptophan + H2O (R00674, EC 4.2.1.20). Catalysed by tryptophan synthase beta chain: CJ185_000330.
  meso-2,6-Diaminoheptanedioate <=> L-2-Amino-6-oxoheptanedioate. meso-2,6-Diaminoheptanedioate + NADP+ + H2O <=> L-2-Amino-6-oxoheptanedioate + Ammonia + NADPH + H+ (R02755, EC 1.4.1.16). Catalysed by diaminopimelate dehydrogenase: CJ185_000510.
  L-Arginine <=> L-Citrulline. L-Arginine + H2O <=> L-Citrulline + Ammonia (R00552, EC 3.5.3.6). Catalysed by arginine deiminase: CJ185_008925.
  Prephenate <=> 3-(4-Hydroxyphenyl)pyruvate. Prephenate + NAD+ <=> 3-(4-Hydroxyphenyl)pyruvate + CO2 + NADH + H+ (R01728, EC 1.3.1.12). Catalysed by prephenate dehydrogenase: CJ185_004605.
  Isocitrate <=> Oxalosuccinate. Isocitrate + NADP+ <=> Oxalosuccinate + NADPH + H+ (R01899, EC 1.1.1.42). Catalysed by isocitrate dehydrogenase: CJ185_001745.
  Oxalosuccinate <=> 2-Oxoglutarate. Oxalosuccinate <=> 2-Oxoglutarate + CO2 (R00268, EC 1.1.1.42). Catalysed by isocitrate dehydrogenase: CJ185_001745.
  (S)-Malate <=> Fumarate. (S)-Malate <=> Fumarate + H2O (R01082, EC 4.2.1.2). Catalysed by fumarate hydratase, class II: CJ185_007275.
  D-Glucose 1-phosphate <=> alpha-D-Glucose 6-phosphate (R00959, EC 5.4.2.2). Catalysed by phosphoglucomutase: pgm (CJ185_000345).
  alpha-D-Glucose 6-phosphate <=> beta-D-Glucose 6-phosphate (R02739, EC 5.3.1.9). Catalysed by glucose-6-phosphate isomerase: pgi (CJ185_001915).
  D-Glucono-1,5-lactone 6-phosphate <=> 6-Phospho-D-gluconate. D-Glucono-1,5-lactone 6-phosphate + H2O <=> 6-Phospho-D-gluconate (R02035, EC 3.1.1.31). Catalysed by 6-phosphogluconolactonase: pgl (CJ185_004640).
  alpha-D-Glucose 6-phosphate <=> beta-D-Fructose 6-phosphate (R02740, EC 5.3.1.9). Catalysed by glucose-6-phosphate isomerase: pgi.
  alpha-D-Glucose 6-phosphate <=> D-Fructose 6-phosphate (R13199, EC 5.3.1.9). Catalysed by glucose-6-phosphate isomerase: pgi.
  D-Glucose 1-phosphate <=> D-Glucose 6-phosphate (R08639, EC 5.4.2.2). Catalysed by phosphoglucomutase: pgm.
  D-Glucose 6-phosphate <=> D-Glucose. ATP + D-Glucose <=> ADP + D-Glucose 6-phosphate (R00299, EC 2.7.1.2). Catalysed by glucokinase: CJ185_001330, CJ185_007235, CJ185_009295.
  D-Glucose 6-phosphate <=> D-Fructose 6-phosphate (R00771, EC 5.3.1.9). Catalysed by glucose-6-phosphate isomerase: pgi.
  1D-myo-Inositol 3-phosphate <=> myo-Inositol. 1D-myo-Inositol 3-phosphate + H2O <=> myo-Inositol + Orthophosphate (R01187, EC 3.1.3.25). Catalysed by myo-inositol-1(or 4)-monophosphatase: CJ185_000845, CJ185_002790.
  myo-Inositol <=> 2,4,6/3,5-Pentahydroxycyclohexanone. myo-Inositol + NAD+ <=> 2,4,6/3,5-Pentahydroxycyclohexanone + NADH + H+ (R01183, EC 1.1.1.18). Catalysed by myo-inositol 2-dehydrogenase / D-chiro-inositol 1-dehydrogenase: iolG (CJ185_001450).
  Starch <=> D-Glucose 1-phosphate. Starch + Orthophosphate <=> Amylose + D-Glucose 1-phosphate (R02111, EC 2.4.1.1). Catalysed by glycogen phosphorylase: CJ185_000570; 4-alpha-glucanotransferase: malQ (CJ185_006005); pullulanase: pulA (CJ185_002950).
  Starch <=> Maltose + Dextrin. Starch <=> Dextrin + Maltose (R02112, EC 3.2.1.1). Catalysed by maltose alpha-D-glucosyltransferase / alpha-amylase: treS (CJ185_006195).
  Maltodextrin <=> Maltose. Maltodextrin + H2O <=> Maltose (R11262, EC 3.2.1.1). Catalysed by maltose alpha-D-glucosyltransferase / alpha-amylase: treS.
  Succinate <=> Succinyl-CoA. ATP + Succinate + CoA <=> ADP + Orthophosphate + Succinyl-CoA (R00405, EC 6.2.1.5). Catalysed by succinyl-CoA synthetase alpha subunit: sucD (CJ185_001885); succinyl-CoA synthetase beta subunit: sucC (CJ185_001880).
  Succinate <=> Fumarate. Quinone + Succinate <=> Hydroquinone + Fumarate (R02164, EC 1.3.5.1). Catalysed by succinate dehydrogenase flavoprotein subunit: CJ185_002935, CJ185_007360; succinate dehydrogenase iron-sulfur subunit: CJ185_002940, CJ185_007355; succinate dehydrogenase cytochrome b subunit: CJ185_002930, CJ185_007365.
  L-Threonine <=> 2-Oxobutanoate. L-Threonine <=> 2-Oxobutanoate + Ammonia (R00996, EC 4.3.1.19). Catalysed by threonine dehydratase: ilvA.
  Fe-coproporphyrin III <=> Coproporphyrin III. Fe-coproporphyrin III + 2 H+ <=> Coproporphyrin III + Fe2+ (R11329, EC 4.99.1.9). Catalysed by protoporphyrin/coproporphyrin ferrochelatase: hemH.
  Aminofructose 6-phosphate <=> Iminoerythrose 4-phosphate. Aminofructose 6-phosphate + D-Ribose 5-phosphate <=> Iminoerythrose 4-phosphate + Sedoheptulose 7-phosphate (R06590, EC 2.2.1.1). Catalysed by transketolase: tkt.
  AMP <=> ADP. ATP + AMP <=> 2 ADP (R00127, EC 2.7.4.3). Catalysed by adenylate kinase: CJ185_007470.
  IMP <=> 1-(5'-Phosphoribosyl)-5-formamido-4-imidazolecarboxamide. IMP + H2O <=> 1-(5'-Phosphoribosyl)-5-formamido-4-imidazolecarboxamide (R01127, EC 3.5.4.10). Catalysed by phosphoribosylaminoimidazolecarboxamide formyltransferase / IMP cyclohydrolase: purH (CJ185_001900).
  IMP <=> Xanthosine 5'-phosphate. IMP + NAD+ + H2O <=> Xanthosine 5'-phosphate + NADH + H+ (R01130, EC 1.1.1.205). Catalysed by IMP dehydrogenase: CJ185_007280, guaB (CJ185_007290).
  Xanthosine 5'-phosphate <=> Xanthine. Xanthosine 5'-phosphate + Diphosphate <=> Xanthine + 5-Phospho-alpha-D-ribose 1-diphosphate (R02142, EC 2.4.2.8). Catalysed by hypoxanthine phosphoribosyltransferase: hpt (CJ185_007985).
  Xanthosine 5'-phosphate <=> Xanthosine. Xanthosine 5'-phosphate + H2O <=> Xanthosine + Orthophosphate (R02719, EC 3.1.3.5). Catalysed by 5'-nucleotidase: CJ185_006020; 5'-nucleotidase: CJ185_001245.
  Xanthosine <=> Xanthine. Xanthosine + Orthophosphate <=> Xanthine + alpha-D-Ribose 1-phosphate (R02297, EC 2.4.2.1). Catalysed by purine-nucleoside phosphorylase: CJ185_007060; purine-nucleoside phosphorylase: deoD (CJ185_003900).
  L-Asparagine <=> L-Aspartate. ATP + L-Aspartate + L-Glutamine + H2O <=> AMP + Diphosphate + L-Asparagine + L-Glutamate (R00578, EC 6.3.5.4). Catalysed by asparagine synthase (glutamine-hydrolysing): CJ185_006685.
  (S)-Lactate <=> Pyruvate. (S)-Lactate + NAD+ <=> Pyruvate + NADH + H+ (R00703, EC 1.1.1.27). Catalysed by L-lactate dehydrogenase: CJ185_005070.
  Ethanol <=> Acetaldehyde. Ethanol + NAD+ <=> Acetaldehyde + NADH + H+ (R00754, EC 1.1.1.1). Catalysed by acetaldehyde dehydrogenase / alcohol dehydrogenase: CJ185_001505.
  5-Phosphoribosylamine <=> 5-Phospho-alpha-D-ribose 1-diphosphate. 5-Phosphoribosylamine + Diphosphate + L-Glutamate <=> L-Glutamine + 5-Phospho-alpha-D-ribose 1-diphosphate + H2O (R01072, EC 2.4.2.14). Catalysed by amidophosphoribosyltransferase: purF (CJ185_008360).
  L-Leucine <=> 4-Methyl-2-oxopentanoate. L-Leucine + 2-Oxoglutarate <=> 4-Methyl-2-oxopentanoate + L-Glutamate (R01090, EC 2.6.1.42). Catalysed by branched-chain amino acid aminotransferase: CJ185_002620.
  alpha-D-Glucose <=> beta-D-Glucose (R01602, EC 5.1.3.3). Catalysed by aldose 1-epimerase: CJ185_006090.
  beta-D-Glucose <=> beta-D-Glucose 6-phosphate. ATP + beta-D-Glucose <=> ADP + beta-D-Glucose 6-phosphate (R01600, EC 2.7.1.2). Catalysed by glucokinase: CJ185_001330, CJ185_007235, CJ185_009295.
  beta-D-Glucose <=> beta-D-Glucose 6-phosphate. Polyphosphate + beta-D-Glucose <=> Polyphosphate + beta-D-Glucose 6-phosphate (R02187, EC 2.7.1.63). Catalysed by polyphosphate glucokinase: CJ185_003290, CJ185_007430.
  alpha-D-Glucose <=> alpha-D-Glucose 6-phosphate. ATP + alpha-D-Glucose <=> ADP + alpha-D-Glucose 6-phosphate (R01786, EC 2.7.1.2). Catalysed by glucokinase: CJ185_001330, CJ185_007235, CJ185_009295.
  alpha-D-Glucose <=> alpha-D-Glucose 6-phosphate. Polyphosphate + alpha-D-Glucose <=> Polyphosphate + alpha-D-Glucose 6-phosphate (R02189, EC 2.7.1.63). Catalysed by polyphosphate glucokinase: CJ185_003290, CJ185_007430.
  N-Acetylornithine <=> N-Acetyl-L-glutamate 5-semialdehyde. N-Acetylornithine + 2-Oxoglutarate <=> N-Acetyl-L-glutamate 5-semialdehyde + L-Glutamate (R02283, EC 2.6.1.11). Catalysed by acetylornithine/N-succinyldiaminopimelate aminotransferase: CJ185_003335.
  Prunasin <=> Mandelonitrile. Prunasin + H2O <=> Mandelonitrile + D-Glucose (R02558, EC 3.2.1.21). Catalysed by beta-glucosidase: CJ185_008420; beta-glucosidase: CJ185_006865.
  Prunasin <=> Amygdalin. Prunasin + D-Glucose <=> Amygdalin + H2O (R02985, EC 3.2.1.21). Catalysed by beta-glucosidase: CJ185_008420; beta-glucosidase: CJ185_006865.
  5-Phosphoribosylamine <=> 5'-Phosphoribosylglycinamide. ATP + 5-Phosphoribosylamine + Glycine <=> ADP + Orthophosphate + 5'-Phosphoribosylglycinamide (R04144, EC 6.3.4.13). Catalysed by phosphoribosylamine---glycine ligase: purD (CJ185_001015).
  5'-Phosphoribosylglycinamide <=> 5'-Phosphoribosyl-N-formylglycinamide. 10-Formyltetrahydrofolate + 5'-Phosphoribosylglycinamide <=> Tetrahydrofolate + 5'-Phosphoribosyl-N-formylglycinamide (R04325, EC 2.1.2.2). Catalysed by phosphoribosylglycinamide formyltransferase 1: purN (CJ185_001895).
  5'-Phosphoribosyl-N-formylglycinamide <=> 2-(Formamido)-N1-(5'-phosphoribosyl)acetamidine. ATP + 5'-Phosphoribosyl-N-formylglycinamide + L-Glutamine + H2O <=> ADP + Orthophosphate + 2-(Formamido)-N1-(5'-phosphoribosyl)acetamidine + L-Glutamate (R04463, EC 6.3.5.3). Catalysed by phosphoribosylformylglycinamidine synthase subunit PurS: CJ185_001030; phosphoribosylformylglycinamidine synthase subunit PurQ / glutaminase: purQ; phosphoribosylformylglycinamidine synthase subunit PurL: purL (CJ185_001040).
  2-(Formamido)-N1-(5'-phosphoribosyl)acetamidine <=> Aminoimidazole ribotide. ATP + 2-(Formamido)-N1-(5'-phosphoribosyl)acetamidine <=> ADP + Orthophosphate + Aminoimidazole ribotide (R04208, EC 6.3.3.1). Catalysed by phosphoribosylformylglycinamidine cyclo-ligase: purM (CJ185_008355).
  Aminoimidazole ribotide <=> 5-Carboxyamino-1-(5-phospho-D-ribosyl)imidazole. ATP + Aminoimidazole ribotide + HCO3- <=> ADP + Orthophosphate + 5-Carboxyamino-1-(5-phospho-D-ribosyl)imidazole (R07404, EC 6.3.4.18). Catalysed by 5-(carboxyamino)imidazole ribonucleotide synthase: CJ185_006740.
  5-Carboxyamino-1-(5-phospho-D-ribosyl)imidazole <=> 1-(5-Phospho-D-ribosyl)-5-amino-4-imidazolecarboxylate (R07405, EC 5.4.99.18). Catalysed by 5-(carboxyamino)imidazole ribonucleotide mutase: purE (CJ185_006735).
  1-(5-Phospho-D-ribosyl)-5-amino-4-imidazolecarboxylate <=> 1-(5'-Phosphoribosyl)-5-amino-4-(N-succinocarboxamide)-imidazole. ATP + 1-(5-Phospho-D-ribosyl)-5-amino-4-imidazolecarboxylate + L-Aspartate <=> ADP + Orthophosphate + 1-(5'-Phosphoribosyl)-5-amino-4-(N-succinocarboxamide)-imidazole (R04591, EC 6.3.2.6). Catalysed by phosphoribosylaminoimidazole-succinocarboxamide synthase: CJ185_001025.
  1-(5'-Phosphoribosyl)-5-amino-4-(N-succinocarboxamide)-imidazole <=> 1-(5'-Phosphoribosyl)-5-amino-4-imidazolecarboxamide. 1-(5'-Phosphoribosyl)-5-amino-4-(N-succinocarboxamide)-imidazole <=> Fumarate + 1-(5'-Phosphoribosyl)-5-amino-4-imidazolecarboxamide (R04559, EC 4.3.2.2). Catalysed by adenylosuccinate lyase: purB (CJ185_009145).
  1-(5'-Phosphoribosyl)-5-amino-4-imidazolecarboxamide <=> 1-(5'-Phosphoribosyl)-5-formamido-4-imidazolecarboxamide. 10-Formyltetrahydrofolate + 1-(5'-Phosphoribosyl)-5-amino-4-imidazolecarboxamide <=> Tetrahydrofolate + 1-(5'-Phosphoribosyl)-5-formamido-4-imidazolecarboxamide (R04560, EC 2.1.2.3). Catalysed by phosphoribosylaminoimidazolecarboxamide formyltransferase / IMP cyclohydrolase: purH.
  2-Octaprenyl-6-methoxy-1,4-benzoquinone <=> 2-Octaprenyl-3-methyl-6-methoxy-1,4-benzoquinone. 2-Octaprenyl-6-methoxy-1,4-benzoquinone + S-Adenosyl-L-methionine <=> 2-Octaprenyl-3-methyl-6-methoxy-1,4-benzoquinone + S-Adenosyl-L-homocysteine (R04990). Catalysed by demethylmenaquinone methyltransferase / 2-methoxy-6-polyprenyl-1,4-benzoquinol methylase: CJ185_007795.
  UDP-glucose <=> D-Glucose 1-phosphate. UTP + D-Glucose 1-phosphate <=> Diphosphate + UDP-glucose (R00289, EC 2.7.7.9). Catalysed by UTP--glucose-1-phosphate uridylyltransferase: CJ185_001775.
  D-Fructose <=> D-Fructose 6-phosphate. ATP + D-Fructose <=> ADP + D-Fructose 6-phosphate (R00760, EC 2.7.1.4). Catalysed by fructokinase: CJ185_002070.
  Sucrose <=> D-Fructose. Sucrose + H2O <=> D-Fructose + D-Glucose (R00801, EC 3.2.1.20). Catalysed by alpha-glucosidase: CJ185_000980, CJ185_001395.

[Other genes on the map]
  ppdK (CJ185_008120): pyruvate, phosphate dikinase [K01006; EC 2.7.9.1]

[Modules complete in this genome]
  Valine/isoleucine biosynthesis, pyruvate => valine / 2-oxobutanoate => isoleucine (M00019)
  Cysteine biosynthesis, serine => cysteine (M00021)
  Threonine biosynthesis, aspartate => homoserine => threonine (M00018)

[Related pathways]
  Glycolysis / Gluconeogenesis; Citrate cycle (TCA cycle); Pentose phosphate pathway; Ubiquinone and other terpenoid-quinone biosynthesis; Arginine biosynthesis; Purine metabolism; Alanine, aspartate and glutamate metabolism; Glycine, serine and threonine metabolism; Monobactam biosynthesis; Cysteine and methionine metabolism; Valine, leucine and isoleucine degradation; Valine, leucine and isoleucine biosynthesis; Lysine biosynthesis; Histidine metabolism; Phenylalanine, tyrosine and tryptophan biosynthesis; Novobiocin biosynthesis; Cyanoamino acid metabolism; Starch and sucrose metabolism; Streptomycin biosynthesis; Glycerophospholipid metabolism; Glyoxylate and dicarboxylate metabolism; Butanoate metabolism; Riboflavin metabolism; Pantothenate and CoA biosynthesis; Porphyrin metabolism; Terpenoid backbone biosynthesis; Biosynthesis of various plant secondary metabolites
